SRR9206025.asm1 (Gibbons-Lab/2021_microbiome_course_data): Glycolysis / Gluconeogenesis
Organism: an organism or community that the file does not name
29 reactions and 50 genes.
The model file names no subsystems; reactions are grouped by the subsystem or pathway that their identifiers have in BiGG, VMH, KEGG or MetaCyc, so a group may be only a fragment of its pathway.

- Ethanol + NADP+ <-> Acetaldehyde + H+ + NADPH in the cytosol. Alcohol dehydrogenase (ethanol, NADP) (EC 1.1.1.1, 1.1.1.184, 1.1.1.2, 1.1.1.21, 1.1.1.71), encoded by k141_127_5 or k141_97_72.
- D-Glycerate 2-phosphate <-> H2O + Phosphoenolpyruvate in the cytosol. Enolase (EC 4.2.1.11), encoded by k141_58_141.
- ADP + H+ + Phosphoenolpyruvate -> ATP + Pyruvate in the cytosol. Pyruvate kinase (EC 2.7.1.40), encoded by k141_75_75 or k141_83_47.
- L-Lactate + NAD+ <-> H+ + NADH + Pyruvate in the cytosol. L-lactate dehydrogenase (EC 1.1.1.27), encoded by k141_28_29.
- CoA + NAD+ + Pyruvate -> Acetyl-CoA + CO2 + NADH in the cytosol. Pyruvate dehydrogenase (EC 1.2.1.51, 1.2.4.1, 1.8.1.4, 2.3.1.12), encoded by k141_126_138 or k141_47_86 or (k141_126_137 and k141_47_86) or (k141_126_138 and k141_47_86) or (k141_126_137 and k141_126_138 and k141_126_140) or (k141_126_137 and k141_126_138 and k141_47_86) or (k141_126_137 and k141_126_138 and k141_77_39).
- CoA + 2 Oxidized ferredoxin + Pyruvate -> Acetyl-CoA + CO2 + 2 Reduced ferredoxin + H+ in the cytosol. Pyruvate-ferredoxin oxidoreductase (EC 1.2.7.1, 1.2.7.11), encoded by k141_23_152 or (k141_126_114 and k141_126_116 and k141_126_117 and k141_23_152).
- D-Glucose 1-phosphate + H2O -> D-Glucose + Phosphate in the cytosol. Glucose-1-phosphatase (EC 3.1.3.10), encoded by k141_120_55 or k141_83_38.
- D-Glucose (glc__bD_c) <-> D-Glucose (glc__D_c) in the cytosol. Aldose 1-epimerase (glucose), encoded by k141_126_72.
- Alpha D-glucose <-> D-Glucose in the cytosol. GalMr_2, encoded by k141_104_3.
- ATP + D-Glucose -> ADP + D-Glucose 6-phosphate + H+ in the cytosol. Hexokinase (D-glucose:ATP) (EC 2.7.1.1, 2.7.1.2), encoded by k141_21_1 or k141_58_51 or k141_61_76.
- D-Glucose 6-phosphate + H2O -> D-Glucose + Phosphate in the cytosol. Glucose-6-phosphate phosphatase (EC 3.1.3.58, 3.1.3.9), encoded by k141_115_61.
- D-Glucose 6-phosphate <-> D-Fructose 6-phosphate in the cytosol. Glucose-6-phosphate isomerase (EC 5.3.1.9), encoded by k141_40_214.
- D-Fructose 6-phosphate <-> Dihydroxyacetone + Glyceraldehyde 3-phosphate in the cytosol. Fructose 6-phosphate aldolase (EC 4.1.2), encoded by k141_23_44.
- D-Fructose 1,6-bisphosphate <-> Dihydroxyacetone phosphate + Glyceraldehyde 3-phosphate in the cytosol. Fructose-bisphosphate aldolase (EC 4.1.2.13), encoded by k141_23_104 or k141_40_61.
- Dihydroxyacetone phosphate <-> Glyceraldehyde 3-phosphate in the cytosol. Triose-phosphate isomerase (EC 5.3.1.1), encoded by k141_23_84 or k141_28_51.
- Glyceraldehyde 3-phosphate + NAD+ + Phosphate <-> 3-Phospho-D-glyceroyl phosphate + H+ + NADH in the cytosol. Glyceraldehyde-3-phosphate dehydrogenase (EC 1.2.1.12, 1.2.1.59), encoded by k141_107_53.
- 3-Phospho-D-glycerate + ATP <-> 3-Phospho-D-glyceroyl phosphate + ADP in the cytosol. Phosphoglycerate kinase (EC 2.7.2.3), encoded by k141_23_84.
- Beta D glucose 6 phosphate <-> D-Fructose 6-phosphate in the cytosol. Glucose 6 phosphate isomerase (EC 5.3.1.9), encoded by k141_40_214.
- ATP + D-Fructose 6-phosphate -> ADP + D-Fructose 1,6-bisphosphate + H+ in the cytosol. Phosphofructokinase (EC 2.7.1.11), encoded by k141_114_80 or k141_126_142 or k141_3_38 or k141_40_57 or k141_83_45 or (k141_114_80 and k141_40_57).
- D-Fructose 1,6-bisphosphate + H2O -> D-Fructose 6-phosphate + Phosphate in the cytosol. Fructose-bisphosphatase (EC 3.1.3.11), encoded by k141_27_80 or k141_6_21 or k141_83_38.
- Alpha-D-glucose 6 phosphate <-> D-Fructose 6-phosphate in the cytosol. Glucose-6-phosphateisomerase,glycosome, encoded by k141_40_214.
- Dihydrolipolprotein H2S2X + NAD+ -> H+ + Lipoylprotein S2X + NADH in the cytosol. Glycine-cleavage complex (EC 1.8.1.4), encoded by k141_47_86 or k141_77_39 or (k141_109_70 and k141_47_86 and k141_61_104).
- ATP + D-Glucose 1-phosphate + H+ -> ADPglucose + Diphosphate in the cytosol. Glucose-1-phosphate adenylyltransferase (EC 2.7.7.27), encoded by k141_115_81 or k141_23_41 or k141_24_32.
- ATP + Alpha D-glucose -> ADP + Alpha-D-glucose 6 phosphate + H+ in the cytosol. Glucokinase/hexokinase (glc-A), encoded by k141_58_51.
- D-Glucose 1-phosphate <-> Alpha-D-glucose 6 phosphate in the cytosol. Phosphoglucomutase (EC 5.4.2.2, 5.4.2.5), encoded by k141_77_31.
- GTP + Oxaloacetate -> CO2 + GDP + Phosphoenolpyruvate in the cytosol. Phosphoenolpyruvate carboxykinase (GTP) (EC 4.1.1.32), encoded by k141_6_33.
- D-Glycerate 2-phosphate <-> 3-Phospho-D-glycerate in the cytosol. Phosphoglycerate mutase (EC 5.4.2.1, 5.4.2.11, 5.4.2.12), encoded by k141_23_46 or k141_40_10 or k141_40_60 or k141_83_112.
- Glycogen C6H10O5 -> Branching glycogen in the cytosol. 1,4-alpha-glucan branching enzyme (glycogen -> bglycogen) (EC 2.4.1.18), encoded by k141_93_29.
- Branching glycogen -> Glycogen C6H10O5 in the cytosol. Glycogen debranching enzyme (bglycogen -> glycogen) (EC 2.4.1.18), encoded by k141_85_94.

Genes: k141_127_5, k141_97_72, k141_58_141, k141_23_44, k141_23_104, k141_40_61, k141_27_80, k141_6_21, k141_83_38, k141_120_55, k141_40_214, k141_115_61, k141_126_72, k141_107_53, k141_47_86, k141_77_39, k141_109_70, k141_61_104, k141_93_29, k141_85_94, k141_115_81, k141_23_41, k141_24_32, k141_58_51, k141_104_3, k141_21_1, k141_61_76, k141_28_29, k141_126_138, k141_126_137, k141_126_140, k141_6_33, k141_114_80, k141_126_142, k141_3_38, k141_40_57, k141_83_45, k141_77_31, k141_23_84, k141_23_46, k141_40_10, k141_40_60, k141_83_112, k141_23_152, k141_126_114, k141_126_116, k141_126_117, k141_75_75, k141_83_47, k141_28_51